PS_utrecht_gapfilled_RCH2-D-Mannitol (NJPBioInfoProjects/bf768_final_project_psimiae_database): Phenylalanine, tyrosine and tryptophan biosynthesis
Organism: an organism or community that the file does not name
8 reactions.
The model file names no subsystems; reactions are grouped by the subsystem or pathway that their identifiers have in BiGG, VMH, KEGG or MetaCyc, so a group may be only a fragment of its pathway.

1. chorismate pyruvate-lyase (amino-accepting; anthranilate-forming) (rxn00726_c0), EC 4.1.3.27
   Chorismate + NH3 => H2O + Pyruvate + Anthranilate + H+  (cytosol)

2. N-(5-Phospho-D-ribosyl)anthranilate:pyrophosphate phosphoribosyl-transferase (rxn00791_c0), EC 2.4.2.18
   Anthranilate + PRPP => PPi + N-5-phosphoribosyl-anthranilate + H+  (cytosol)

3. N-(5-Phospho-beta-D-ribosyl)anthranilate ketol-isomerase (rxn02508_c0), EC 5.3.1.24
   N-5-phosphoribosyl-anthranilate => 1-(2-carboxyphenylamino)-1-deoxyribulose 5-phosphate  (cytosol)

4. 1-(2-Carboxyphenylamino)-1-deoxy-D-ribulose-5-phosphate carboxy-lyase(cyclizing) (rxn02507_c0), EC 4.1.1.48
   H+ + 1-(2-carboxyphenylamino)-1-deoxyribulose 5-phosphate => CO2 + H2O + Indoleglycerol phosphate  (cytosol)

5. (1S,2R)-1-C-(indol-3-yl)glycerol 3-phosphate D-glyceraldehyde-3-phosphate-lyase (rxn01682_c0), EC 4.1.2.8, 4.2.1.20
   Indoleglycerol phosphate => indol + Glyceraldehyde3-phosphate  (cytosol)

6. Chorismate pyruvatemutase (rxn01256_c0), EC 5.4.99.5
   Chorismate => Prephenate  (cytosol)

7. prephenate hydro-lyase (decarboxylating; phenylpyruvate-forming) (rxn01000_c0), EC 4.2.1.91, 4.2.1.51
   H+ + Prephenate => Phenylpyruvate + CO2 + H2O  (cytosol)

8. Prephenate:NADP+ oxidoreductase(decarboxylating) (rxn01269_c0), EC 1.3.1.13
   NADP + Prephenate => NADPH + p-hydroxyphenylpyruvate + CO2  (cytosol)